A KEGG organism pathway
Organism: Burkholderia sp. PAMC 26561 (Prokaryotes > Bacteria > Betaproteobacteria > Burkholderia)
Projected from a reference pathway through KEGG orthologs, so not all of it need apply to this organism.

## Interactions and regulation (reference wiring, genes placed by orthology)
Magnesium sulfate is linked to AXG89_18225 [evgS] (relation type not given).
Nicotinate is linked to AXG89_18225 [evgS] (relation type not given).
AXG89_00665 [fimA]/AXG89_16965 [fimA]/AXG89_19510 [fimA] is linked to Heparin (relation type not given).
AXG89_36320 [fhaB] is linked to Glycolipid (relation type not given).

## Genes
AXG89_00665: hypothetical protein [K07345]
AXG89_16965: hypothetical protein [K07345]
AXG89_19510: fimbrial protein [K07345]
AXG89_19520: fimbrial assembly protein [K07347]
AXG89_37215: fimbrial protein [K07347]
AXG89_18225: hypothetical protein [K07679; EC 2.7.13.3]
AXG89_09845: channel protein TolC [K12340]
AXG89_10100: RND transporter [K12340]
AXG89_36320: hypothetical protein [K15125]

This pathway is Pertussis - Burkholderia sp. PAMC 26561.
KEGG pathway bum05133
Class: Human Diseases > Infectious disease: bacterial

Pertussis, also known as whooping cough, is an acute respiratory infectious disease caused by a bacteria called Bordetella Pertussis. The characteristic symptoms are paroxysmal cough, inspiratory wheezing and post-tussive vomiting. Following the inhalation of respiratory secretions from an infected individual, bacteria enter the upper respiratory tract and adhere to epithelial cells. Several adhesion factors have been implicated: the filamentous hemagglutinin (FHA), fimbriae, and pertactin (Prn). Pertussis toxin (Ptx) and adenylate cyclase toxin (ACT) have been identified so far as major protein toxins of B. pertussis. PTX is a hexameric AB5-type exotoxin. Catalytic A subunit catalyzes the ADP-ribosylation of the Gi subunits of the heterotrimeric G protein, then inhibits multiple downstream pathways. ACT is able to penetrate the cytoplasmic membrane of host cells and becomes activated through the cleavage and the binding of calmodulin (CaM). Activated ACT converts ATP to cyclic AMP and subverts cellular signaling pathways.
